UMP biosynthesis III in Ectocarpus
Subsystem of 16bestgem Ectocarpus sp6 SP, a genome-scale metabolic model of Ectocarpus. It holds 5 reactions and 10 genes.

reaction | equation | compartment | EC | gene rule | PMID
Carbon-dioxide:L-glutamine amido-ligase (ADP-forming, | 2 ATP + L-glutamine + hydrogencarbonate + H2O → L-glutamate + carbamoyl phosphate + 2 ADP + phosphate + 2 H+ | cytosol | - | (Ecto_sp6_S_contig4_11241_1) or (Ecto_sp6_S_contig8_17141_1 and Ecto_sp6_S_contig44_12387_1) or (Ecto_sp6_S_contig71_16303_1 and Ecto_sp6_S_contig71_16304_1) or (Ecto_sp6_S_contig41_11991_1) or (Ecto_sp6_S_contig71_16304_1) or (Ecto_sp6_S_contig44_12387_1) or (Ecto_sp6_S_contig8_17141_1) or (Ecto_sp6_S_contig44_12342_1) or (Ecto_sp6_S_contig15_4042_1) | -
Carbamoyl-phosphate:L-aspartate carbamoyltransferase | L-aspartate + carbamoyl phosphate ⇌ H+ + N-carbamoyl-L-aspartate + phosphate | cytosol | - | (Ecto_sp6_S_contig41_11991_1) or (Ecto_sp6_S_contig71_16303_1 and Ecto_sp6_S_contig71_16304_1) or (Ecto_sp6_S_contig71_16304_1) or (Ecto_sp6_S_contig15_4042_1) | -
(S)-Dihydroorotate amidohydrolase | (S)-dihydroorotate + H2O ⇌ H+ + N-carbamoyl-L-aspartate | cytosol | - | (Ecto_sp6_S_contig41_11991_1) or (Ecto_sp6_S_contig3_8862_1) or (Ecto_sp6_S_contig71_16304_1) or (Ecto_sp6_S_contig71_16303_1 and Ecto_sp6_S_contig71_16304_1) or (Ecto_sp6_S_contig15_4042_1) | -
Orotidine-5'-phosphate:pyrophosphate phosphoribosyltransferase | orotidine 5'-phosphate + diphosphate ⇌ 5-phospho-α-D-ribose 1-diphosphate + orotate | cytosol | - | Ecto_sp6_S_contig67_15636_1 | -
Orotidine-5'-phosphate carboxy-lyase | H+ + orotidine 5'-phosphate → CO2 + UMP | cytosol | - | Ecto_sp6_S_contig67_15636_1 | -

Genes: Ecto_sp6_S_contig41_11991_1, Ecto_sp6_S_contig71_16303_1, Ecto_sp6_S_contig71_16304_1, Ecto_sp6_S_contig15_4042_1, Ecto_sp6_S_contig4_11241_1, Ecto_sp6_S_contig8_17141_1, Ecto_sp6_S_contig44_12387_1, Ecto_sp6_S_contig44_12342_1, Ecto_sp6_S_contig3_8862_1, Ecto_sp6_S_contig67_15636_1